AGORA2 Bacteroides vulgatus ERR2230150: Fructose and mannose metabolism
Organism: Bacteroides vulgatus ERR2230150
16 reactions and 21 genes.

1. D-Fructose 1-Phosphate D-Glyceraldehyde-3-Phosphate-Lyase (FBA2), EC 4.1.2.13
   D-Fructose 1-phosphate <-> Dihydroxyacetone phosphate + D-Glyceraldehyde  (cytosol)
   Genes: ERR2230150.contigs.RAST.CDS.4785

2. Rhamnulose-1-phosphate aldolase (RMPA), EC 4.1.2.19
   L-Rhamnulose 1-phosphate <-> Dihydroxyacetone phosphate + (S)-lactaldehyde  (cytosol)
   Genes: ERR2230150.contigs.RAST.CDS.1270

3. L-fucose isomerase (FCI), EC 5.3.1.25
   L-fucose <-> L-fuculose  (cytosol)
   Genes: ERR2230150.contigs.RAST.CDS.1108

4. Hexokinase (D-Mannose:ATP) (HEX4), EC 2.7.1.1, 2.7.1.7
   ATP + D-Mannose -> ADP + H+ + D-Mannose 6-phosphate  (cytosol)

5. Mannose-6-Phosphate Isomerase (MAN6PI), EC 5.3.1.8
   D-Mannose 6-phosphate <-> D-Fructose 6-phosphate  (cytosol)
   Genes: ERR2230150.contigs.RAST.CDS.4876

6. Phosphomannomutase (PMANM), EC 5.4.2.8
   D-Mannose 1-phosphate <-> D-Mannose 6-phosphate  (cytosol)
   Genes: ERR2230150.contigs.RAST.CDS.2095

7. mannose-1-phosphate guanylyltransferase (MAN1PT), EC 2.7.7.13
   GTP + H+ + D-Mannose 1-phosphate -> GDP-alpha-D-mannose(2-) + Diphosphate  (cytosol)
   Genes: ERR2230150.contigs.RAST.CDS.2543

8. GDP-D-Mannose Dehydratase (GMAND), EC 4.2.1.47
   GDP-alpha-D-mannose(2-) -> GDP-4-dehydro-6-deoxy-alpha-D-mannose(2-) + H2O  (cytosol)
   Genes: ERR2230150.contigs.RAST.CDS.946 or ERR2230150.contigs.RAST.CDS.2125

9. GDP-L-Fucose Synthase (GFUCS), EC 1.1.1.271
   GDP-4-dehydro-6-deoxy-alpha-D-mannose(2-) + H+ + NADPH -> GDP-L-fucose(2-) + NADP+  (cytosol)
   Genes: ERR2230150.contigs.RAST.CDS.947 or ERR2230150.contigs.RAST.CDS.2126

10. Mannose-1-Phosphate Guanylyltransferase (GDP) (MAN1PT2), EC 2.7.7.22
   GDP + H+ + D-Mannose 1-phosphate -> GDP-alpha-D-mannose(2-) + phosphate  (cytosol)
   Genes: ERR2230150.contigs.RAST.CDS.2127 or ERR2230150.contigs.RAST.CDS.945

11. Alpha-galactosidase (EC 3.2.1.22) (MANA4)
   H2O + mannotriose (beta-1,4) <-> D-Galactose + Melibiose  (cytosol)
   Genes: ERR2230150.contigs.RAST.CDS.1859 or ERR2230150.contigs.RAST.CDS.1851 or ERR2230150.contigs.RAST.CDS.3257

12. L-rhamnose isomerase (RMI), EC 5.3.1.14
   L-Rhamnose <-> L-Rhamnulose  (cytosol)
   Genes: ERR2230150.contigs.RAST.CDS.1272

13. rhamnulokinase (RMK), EC 2.7.1.5
   ATP + L-Rhamnulose -> ADP + H+ + L-Rhamnulose 1-phosphate  (cytosol)
   Genes: ERR2230150.contigs.RAST.CDS.1273

14. D-Sorbitol Dehydrogenase (D-Fructose Producing) (SBTD_D2), EC 1.1.1.14, 1.1.1.15
   NAD+ + D-glucitol -> D-Fructose + H+ + NADH  (cytosol)
   Genes: ERR2230150.contigs.RAST.CDS.61

15. Hexokinase (D-Fructose:ATP) (HEX7), EC 2.7.1.1, 2.7.1.4
   ATP + D-Fructose -> ADP + D-Fructose 6-phosphate + H+  (cytosol)
   Genes: ERR2230150.contigs.RAST.CDS.4055 or ERR2230150.contigs.RAST.CDS.4791

16. xylose isomerase (XYLI2), EC 5.3.1.5
   D-glucose <-> D-Fructose  (cytosol)
   Genes: ERR2230150.contigs.RAST.CDS.939

Genes: ERR2230150.contigs.RAST.CDS.4785, ERR2230150.contigs.RAST.CDS.1108, ERR2230150.contigs.RAST.CDS.947, ERR2230150.contigs.RAST.CDS.2126, ERR2230150.contigs.RAST.CDS.946, ERR2230150.contigs.RAST.CDS.2125, ERR2230150.contigs.RAST.CDS.4055, ERR2230150.contigs.RAST.CDS.4791, ERR2230150.contigs.RAST.CDS.2543, ERR2230150.contigs.RAST.CDS.2127, ERR2230150.contigs.RAST.CDS.945, ERR2230150.contigs.RAST.CDS.4876, ERR2230150.contigs.RAST.CDS.1859, ERR2230150.contigs.RAST.CDS.1851, ERR2230150.contigs.RAST.CDS.3257, ERR2230150.contigs.RAST.CDS.2095, ERR2230150.contigs.RAST.CDS.1272, ERR2230150.contigs.RAST.CDS.1273, ERR2230150.contigs.RAST.CDS.1270, ERR2230150.contigs.RAST.CDS.61, ERR2230150.contigs.RAST.CDS.939